EcuniculiEC2 (maureencarey/paradigm): Valine, leucine and isoleucine degradation
Organism: an organism or community that the file does not name
11 reactions and 4 genes.
The model file names no subsystems; reactions are grouped by the subsystem or pathway that their identifiers have in BiGG, VMH, KEGG or MetaCyc, so a group may be only a fragment of its pathway.

reaction | equation | compartment | EC | gene rule | PMID
MACCOAT: 2-Methylacetyl-CoA thiolase | 2-Methyl-3-acetoacetyl-CoA + CoA → Acetyl-CoA + Propanoyl-CoA | cytoplasm | 2.3.1.9, 2.3.1.16 | AEWQ_060870-t26_1-p1 | -
MHGS: Hydroxymethylglutaryl-coa synthase | Acetoacetyl-CoA + Acetyl-CoA + H2O → CoA + Hydroxymethylglutaryl CoA | cytoplasm | 2.3.3.10 | AEWQ_100420-t26_1-p1 | -
OIVD1r: 2-oxoisovalerate dehydrogenase (acylating; 4-methyl-2-oxopentaoate) | 4-Methyl-2-oxopentanoate + CoA + NAD+ → CO2 + Isovaleryl-CoA + NADH | cytoplasm | 1.2.1.25 | (AEWQ_041110-t26_1-p1 and AEWQ_091080-t26_1-p1) or AEWQ_041110-t26_1-p1 or AEWQ_091080-t26_1-p1 | -
OIVD2: 2-oxoisovalerate dehydrogenase (acylating; 3-methyl-2-oxobutanoate) | 3-Methyl-2-oxobutanoate + CoA + NAD+ → CO2 + Isobutyryl-CoA + NADH | cytoplasm | 1.2.1.25 | (AEWQ_041110-t26_1-p1 and AEWQ_091080-t26_1-p1) or AEWQ_041110-t26_1-p1 or AEWQ_091080-t26_1-p1 | -
OIVD3: 2-oxoisovalerate dehydrogenase (acylating; 3-methyl-2-oxopentanoate) | (S)-3-Methyl-2-oxopentanoate + CoA + NAD+ → 2-Methylbutanoyl-CoA + CO2 + NADH | cytoplasm | 1.2.1.25 | (AEWQ_041110-t26_1-p1 and AEWQ_091080-t26_1-p1) or AEWQ_041110-t26_1-p1 or AEWQ_091080-t26_1-p1 | -
MOD_2mhopc: 3-methyl-2-oxobutanoate dehydrogenase, 2-Methyl-1-hydroxypropyl-ThPP transforming | 2-Methyl-1-hydroxypropyl-ThPP [mitochondrion] + Lipoamide [cytoplasm] → S-(2-Methylpropanoyl)-dihydrolipoamide [cytoplasm] + Thiamine diphosphate [cytoplasm] | several | 1.2.4.4 | AEWQ_041110-t26_1-p1 | -
MOD_4mopc: 3-methyl-2-oxobutanoate dehydrogenase, 4-Methyl-2-oxopentanoate transforming | 4-Methyl-2-oxopentanoate [cytoplasm] + H+ [cytoplasm] + Thiamine diphosphate [cytoplasm] → 3-Methyl-1-hydroxybutyl-ThPP [mitochondrion] + CO2 [cytoplasm] | several | 1.2.4.4 | AEWQ_041110-t26_1-p1 | -
MOD_3mhtppc: 3-methyl-2-oxobutanoate dehydrogenase, 3-Methyl-1-hydroxybutyl-ThPP transforming | 3-Methyl-1-hydroxybutyl-ThPP [mitochondrion] + Lipoamide [cytoplasm] → S-(3-Methylbutanoyl)-dihydrolipoamide [cytoplasm] + Thiamine diphosphate [cytoplasm] | several | 1.2.4.4 | AEWQ_041110-t26_1-p1 | -
MODc: 3-methyl-2-oxobutanoate dehydrogenase | 3-Methyl-2-oxobutanoate [cytoplasm] + H+ [cytoplasm] + Thiamine diphosphate [cytoplasm] → 2-Methyl-1-hydroxypropyl-ThPP [mitochondrion] + CO2 [cytoplasm] | several | 1.2.4.4 | AEWQ_041110-t26_1-p1 | -
MOD_3mopc: 3-methyl-2-oxobutanoate dehydrogenase, 3-Methyl-2-oxopentanoate transforming | (S)-3-Methyl-2-oxopentanoate [cytoplasm] + H+ [cytoplasm] + Thiamine diphosphate [cytoplasm] → 2-Methyl-1-hydroxybutyl-ThPP [mitochondrion] + CO2 [cytoplasm] | several | 1.2.4.4 | AEWQ_041110-t26_1-p1 | -
MOD_2mbdhlc: 3-methyl-2-oxobutanoate dehydrogenase, 2-Methyl-1-hydroxybutyl-ThPP transforming | 2-Methyl-1-hydroxybutyl-ThPP [mitochondrion] + Lipoamide [cytoplasm] → S-(2-Methylbutanoyl)-dihydrolipoamide [cytoplasm] + Thiamine diphosphate [cytoplasm] | several | - | AEWQ_041110-t26_1-p1 | -